Phosphatidylethanolamine Biosynthesis PE(24:0/20:1(11Z)) (PW133398)

Organism: Mus musculus
Category: Metabolic
Propagated by homology from PW016723

Description:
Phosphatidylethanolamines (PE) are a class of phospholipids that incorporate a phosphoric acid headgroup into a diacylglycerol backbone. They are the second most abundant phospholipid in eukaryotic cell membranes, and contrary to phosphatidylcholine, it is concentrated with phosphatidylserine in the cell membrane's inner leaflet. In Homo sapiens, there exist two phosphatidylethanolamine biosynthesis pathways. In the visualization, all enzymes that are dark green in colour are membrane-localized. The first pathway synthesizes phosphatidylethanolamine from ethanolamine via the Kennedy pathway. First, the cytosol-localized enzyme choline/ethanolamine kinase catalyzes the conversion of choline into phosphocholine. Second, choline-phosphate cytidylyltransferase, localized to the endoplasmic reticulum membrane, catalyzes the conversion of phosphocholine to CDP-choline. Last, choline/ethanolaminephosphotransferase catalyzes phosphatidylcholine biosynthesis from CDP-choline. It requires either magnesium or manganese ions as cofactors. Phosphatidylethanolamine is also synthesized from phosphatidylserine at the mitochondrial inner membrane by phosphatidylserine decarboxylase. Phosphatidylserine, itself, is synthesized using a base-exchange reaction with phosphatidylcholine. This reaction is catalyzed by phosphatidylserine synthase which is located in the endoplasmic reticulum membrane.

Reactions among these elements:
1. Ethanolamine + Adenosine triphosphate => O-Phosphoethanolamine + Adenosine diphosphate + Hydrogen Ion; catalysed by Choline/ethanolamine kinase (Chka)
2. Cytidine triphosphate + O-Phosphoethanolamine => Pyrophosphate + CDP-ethanolamine; catalysed by Ethanolamine-phosphate cytidylyltransferase (Pcyt2)
3. CDP-ethanolamine + DG(24:0/20:1(11Z)/0:0) => Cytidine monophosphate + PE(24:0/20:1(11Z)); catalysed by Choline/ethanolaminephosphotransferase
4. PC(24:0/20:1(11Z)) + L-Serine => Choline + PS(24:0/20:1(11Z)); catalysed by Phosphatidylserine synthase
5. PS(24:0/20:1(11Z)) => PE(24:0/20:1(11Z)) + Carbon dioxide; catalysed by Phosphatidylserine decarboxylase

Proteins:
Ethanolamine-phosphate cytidylyltransferase (Pcyt2, Q922E4)

Metabolites:
Adenosine diphosphate; Adenosine triphosphate; Carbon dioxide; CDP-ethanolamine; Choline; Cytidine monophosphate; Cytidine triphosphate; DG(24:0/20:1(11Z)/0:0); Ethanolamine; Hydrogen Ion; L-Serine; O-Phosphoethanolamine; PC(24:0/20:1(11Z)); PE(24:0/20:1(11Z)); Phosphatidylcholine; PS(24:0/20:1(11Z)); Pyrophosphate